Lysine degradation in an organism or community that the file does not name
Subsystem of Terrisporobacter.1_gf (freiburgermsu/MSCommunity), a genome-scale metabolic model of an organism or community that the file does not name. It holds 4 reactions and 4 genes.
The model file names no subsystems; reactions are grouped by the subsystem or pathway that their identifiers have in BiGG, VMH, KEGG or MetaCyc, so a group may be only a fragment of its pathway.

- H2O + NAD + 5-Oxopentanoate => NADH + 2 H+ + Glutarate in the cytosol. glutarate-semialdehyde:NAD+ oxidoreductase (EC 1.2.1.20), encoded by a039c1ac15b3f4bc5cf1db8a5f1cc0fd_6075 and a039c1ac15b3f4bc5cf1db8a5f1cc0fd_3664.
- L-Lysine <=> L-beta-Lysine in the cytosol. L-Lysine 2,3-aminomutase (EC 5.4.3.2), encoded by a039c1ac15b3f4bc5cf1db8a5f1cc0fd_1839.
- NADH + H+ + Crotonyl-CoA => NAD + Butyryl-CoA in the cytosol. Butanoyl-CoA:(acceptor) 2,3-oxidoreductase (EC 1.3.1.44, 1.3.8.1), encoded by a039c1ac15b3f4bc5cf1db8a5f1cc0fd_6123.
- 2-Oxo-6-aminocaproate => H2O + H+ + delta1-Piperideine-2-carboxylate in the cytosol. 6-Amino-2-oxohexanoate cyclation, no gene assigned.

Genes: a039c1ac15b3f4bc5cf1db8a5f1cc0fd_6075, a039c1ac15b3f4bc5cf1db8a5f1cc0fd_3664, a039c1ac15b3f4bc5cf1db8a5f1cc0fd_1839, a039c1ac15b3f4bc5cf1db8a5f1cc0fd_6123